A KEGG organism pathway
Organism: Balaenoptera musculus (blue whale) (Eukaryotes > Animals > Mammals > Artiodactyla) (part 7 of 15)
Derived from the reference map by orthology, which does not show that the pathway is active here.

Reaction sequence 100:
4. (GlcN)1 (Ino(acyl)-P)1 <=> (GlcN)1 (Ino(acyl)-P)1 (Man)1. Dolichyl phosphate D-mannose + G00145 <=> Dolichyl phosphate + G00146 (R05919, EC 2.4.1.-). Catalysed by GPI mannosyltransferase 1 subunit M: PIGM (118886341).
5. (GlcN)1 (Ino(acyl)-P)1 (Man)1 <=> (GlcN)1 (Ino(acyl)-P)1 (Man)2. G00146 + Dolichyl phosphate D-mannose <=> G13128 + Dolichyl phosphate (R12350, EC 2.4.1.-). Catalysed by GPI mannosyltransferase 2: PIGV (118901283).
6. (GlcN)1 (Ino(acyl)-P)1 (Man)2 <=> (GlcN)1 (Ino(acyl)-P)1 (Man)2 (EtN)1 (P)1. G13128 + Phosphatidylethanolamine <=> G00148 + 1,2-Diacyl-sn-glycerol (R12351, EC 2.7.-.-). Catalysed by GPI ethanolamine phosphate transferase 1: PIGN (118880194).
7. (GlcN)1 (Ino(acyl)-P)1 (Man)2 (EtN)1 (P)1 <=> (GlcN)1 (Ino(acyl)-P)1 (Man)3 (EtN)1 (P)1. Dolichyl phosphate D-mannose + G00148 <=> Dolichyl phosphate + G00149 (R05922, EC 2.4.1.-). Catalysed by GPI mannosyltransferase 3: PIGB (118890929).
8. (GlcN)1 (Ino(acyl)-P)1 (Man)3 (EtN)1 (P)1 <=> (GlcN)1 (Ino(acyl)-P)1 (Man)3 (EtN)2 (P)2. Phosphatidylethanolamine + G00149 <=> 1,2-Diacyl-sn-glycerol + G13044 (R08107, EC 2.7.-.-). Catalysed by GPI ethanolamine phosphate transferase 2/3 subunit F: PIGF (118905712); GPI ethanolamine phosphate transferase 3 subunit O: PIGO (118897338).
9. (GlcN)1 (Ino(acyl)-P)1 (Man)3 (EtN)2 (P)2 <=> (GlcN)1 (Ino(acyl)-P)1 (Man)3 (EtN)3 (P)3. Phosphatidylethanolamine + G13044 <=> 1,2-Diacyl-sn-glycerol + G13152 (R12702, EC 2.7.-.-). Catalysed by GPI ethanolamine phosphate transferase 2/3 subunit F: PIGF; ethanolamine phosphate transferase 2 subunit G: PIGG (118895649).

Reaction sequence 101:
1. L-Glutamine <=> Carbamoyl phosphate. 2 ATP + L-Glutamine + HCO3- + H2O <=> 2 ADP + Orthophosphate + L-Glutamate + Carbamoyl phosphate (R00575, EC 6.3.5.5). Catalysed by carbamoyl-phosphate synthase / aspartate carbamoyltransferase / dihydroorotase: CAD (118905812).
2. Carbamoyl phosphate <=> N-Carbamoyl-L-aspartate. Carbamoyl phosphate + L-Aspartate <=> Orthophosphate + N-Carbamoyl-L-aspartate (R01397, EC 2.1.3.2). Catalysed by carbamoyl-phosphate synthase / aspartate carbamoyltransferase / dihydroorotase: CAD.
3. N-Carbamoyl-L-aspartate <=> (S)-Dihydroorotate. (S)-Dihydroorotate + H2O <=> N-Carbamoyl-L-aspartate (R01993, EC 3.5.2.3). Catalysed by carbamoyl-phosphate synthase / aspartate carbamoyltransferase / dihydroorotase: CAD.
4. (S)-Dihydroorotate <=> Orotate. (S)-Dihydroorotate + Quinone <=> Orotate + Hydroquinone (R01868, EC 1.3.5.2). Catalysed by dihydroorotate dehydrogenase: DHODH (118885409).
5. Orotate + 5-Phospho-alpha-D-ribose 1-diphosphate <=> Orotidine 5'-phosphate. Orotidine 5'-phosphate + Diphosphate <=> Orotate + 5-Phospho-alpha-D-ribose 1-diphosphate (R01870, EC 2.4.2.10). Catalysed by uridine monophosphate synthetase: UMPS (118894991).
6. Orotidine 5'-phosphate <=> UMP. Orotidine 5'-phosphate <=> UMP + CO2 (R00965, EC 4.1.1.23). Catalysed by uridine monophosphate synthetase: UMPS.

Reaction sequence 102 (genes listed for only part of it):
1. Propanoyl-CoA <=> Propenoyl-CoA. Electron-transferring flavoprotein + Propanoyl-CoA <=> Reduced electron-transferring flavoprotein + Propenoyl-CoA (R04432, EC 1.3.8.1). Catalysed by butyryl-CoA dehydrogenase: ACADS. Alternatively: Propanoyl-CoA + Oxygen <=> Propenoyl-CoA + Hydrogen peroxide (R12356, EC 1.3.3.6). Catalysed by acyl-CoA oxidase: ACOX1, ACOX3.
2. Propenoyl-CoA <=> 3-Hydroxypropionyl-CoA. 3-Hydroxypropionyl-CoA <=> Propenoyl-CoA + H2O (R03045, EC 4.2.1.17). Catalysed by enoyl-CoA hydratase: ECHS1; enoyl-CoA hydratase / 3-hydroxyacyl-CoA dehydrogenase / 3,2-trans-enoyl-CoA isomerase: EHHADH; enoyl-CoA hydratase / long-chain 3-hydroxyacyl-CoA dehydrogenase: HADHA.
3. 3-Hydroxypropionyl-CoA <=> 3-Hydroxypropanoate. 3-Hydroxypropanoate + CoA <=> 3-Hydroxypropionyl-CoA + H2O (R03158, EC 3.1.2.4). Catalysed by 3-hydroxyisobutyryl-CoA hydrolase: HIBCH (118898083).
4. 3-Hydroxypropanoate <=> 3-Oxopropanoate. Reaction R01608. No gene is listed for this step.
5. 3-Oxopropanoate <=> Acetyl-CoA. 3-Oxopropanoate + CoA + NAD+ <=> Acetyl-CoA + CO2 + NADH + H+ (R00705, EC 1.2.1.18, 1.2.1.27). Catalysed by malonate-semialdehyde dehydrogenase (acetylating) / methylmalonate-semialdehyde dehydrogenase: ALDH6A1 (118890074). Alternatively: 3-Oxopropanoate + CoA + NADP+ <=> Acetyl-CoA + CO2 + NADPH + H+ (R00706, EC 1.2.1.18). Catalysed by malonate-semialdehyde dehydrogenase (acetylating) / methylmalonate-semialdehyde dehydrogenase: ALDH6A1.

Reaction sequence 103 (genes listed for only part of it):
1. Xanthine <=> Urate. Reaction R02103 (XDH), as in step 7 of reaction sequence 16. Alternatively: Reaction R02107 (XDH), as in step 7 of reaction sequence 16.
2. Urate <=> 5-Hydroxyisourate. Urate + Oxygen + H2O <=> 5-Hydroxyisourate + Hydrogen peroxide (R02106, EC 1.7.3.3). Catalysed by urate oxidase: 118890940.
3. 5-Hydroxyisourate <=> 5-Hydroxy-2-oxo-4-ureido-2,5-dihydro-1H-imidazole-5-carboxylate. 5-Hydroxyisourate + H2O <=> 5-Hydroxy-2-oxo-4-ureido-2,5-dihydro-1H-imidazole-5-carboxylate (R06601, EC 3.5.2.17). Catalysed by 5-hydroxyisourate hydrolase: 118885606.
4. 5-Hydroxy-2-oxo-4-ureido-2,5-dihydro-1H-imidazole-5-carboxylate <=> (S)-Allantoin. 5-Hydroxy-2-oxo-4-ureido-2,5-dihydro-1H-imidazole-5-carboxylate <=> (S)-Allantoin + CO2 (R06604, EC 4.1.1.97). Catalysed by 2-oxo-4-hydroxy-4-carboxy-5-ureidoimidazoline decarboxylase: URAD (118884211).
5. (S)-Allantoin <=> Allantoate. Reaction R02425. No gene is listed for this step.
6. Allantoate <=> Urea. Allantoate + H2O <=> (S)-Ureidoglycolate + Urea (R02422, EC 3.5.3.4). Catalysed by allantoicase: ALLC (118905806).

Reaction sequence 104 (genes listed for only part of it):
1. L-Glutamyl-tRNA(Glu) <=> (S)-4-Amino-5-oxopentanoate. Reaction R04109. No gene is listed for this step.
2. (S)-4-Amino-5-oxopentanoate <=> 5-Aminolevulinate. Reaction R02272. No gene is listed for this step.
3. 5-Aminolevulinate <=> Porphobilinogen. Reaction R00036 (ALAD), as in step 2 of reaction sequence 21.
4. Porphobilinogen <=> Hydroxymethylbilane. Reaction R00084 (HMBS, 118905302), as in step 3 of reaction sequence 21.
5. Hydroxymethylbilane <=> Uroporphyrinogen III. Reaction R03165 (UROS, 118902080), as in step 4 of reaction sequence 21.
6. Uroporphyrinogen III <=> Coproporphyrinogen III. Reaction R03197 (UROD), as in step 5 of reaction sequence 21.
7. Coproporphyrinogen III <=> Coproporphyrin III. Coproporphyrinogen III + 3 Oxygen <=> Coproporphyrin III + 3 Hydrogen peroxide (R04178, EC 1.3.3.15). Catalysed by protoporphyrinogen/coproporphyrinogen III oxidase: PPOX.
8. Coproporphyrin III <=> Fe-coproporphyrin III. Fe-coproporphyrin III + 2 H+ <=> Coproporphyrin III + Fe2+ (R11329, EC 4.99.1.9). Catalysed by protoporphyrin/coproporphyrin ferrochelatase: FECH.
9. Fe-coproporphyrin III <=> Heme. Reaction R11522. No gene is listed for this step.

Reaction sequence 105 (genes listed for only part of it):
1. L-Aspartate <=> Iminoaspartate. L-Aspartate + NAD+ <=> Iminoaspartate + NADH + H+ (R07410, EC 1.4.1.21). Catalysed by aspartate dehydrogenase: ASPDH (118885110). Alternatively: L-Aspartate + NADP+ <=> Iminoaspartate + NADPH + H+ (R07407, EC 1.4.1.21). Catalysed by aspartate dehydrogenase: ASPDH.
2. Iminoaspartate <=> Quinolinate. Reaction R04292. No gene is listed for this step.
3. Quinolinate <=> Nicotinate D-ribonucleotide. Reaction R03348 (QPRT), as in step 7 of reaction sequence 23.
4. Nicotinate D-ribonucleotide <=> Deamino-NAD+. Reaction R03005 (NMNAT1, NMNAT3, NMNAT2), as in step 8 of reaction sequence 23.
5. Deamino-NAD+ <=> NAD+. Reaction R00257 (NADSYN1), as in step 9 of reaction sequence 23.

Reaction sequence 106:
1. Octanoyl-[acp] <=> [Lipoyl-carrier protein E2]-N6-octanoyl-L-lysine. Octanoyl-[acp] + Lipoyl-carrier protein E2 <=> [Lipoyl-carrier protein E2]-N6-octanoyl-L-lysine + Acyl-carrier protein (R12427, EC 2.3.1.181). Catalysed by lipoyltransferase 1: LIPT1.
2. [Lipoyl-carrier protein E2]-N6-octanoyl-L-lysine <=> Enzyme N6-(dihydrolipoyl)lysine. [Lipoyl-carrier protein E2]-N6-octanoyl-L-lysine + [Fe-S] cluster scaffold protein carrying a [4Fe-4S]2+ cluster + 2 S-Adenosyl-L-methionine + 2 Reduced [2Fe-2S] ferredoxin + 8 H+ <=> Enzyme N6-(dihydrolipoyl)lysine + [Fe-S] cluster scaffold protein + 2 Hydrogen sulfide + 4 Fe2+ + 2 L-Methionine + 2 5'-Deoxyadenosine + 2 Oxidized [2Fe-2S] ferredoxin (R12423, EC 2.8.1.8). Catalysed by lipoyl synthase: LIAS.
3. From the substrate of step 1: Octanoyl-[acp] <=> [Glycine cleavage system H]-N6-octanoyl-L-lysine. Reaction R12428 (LIPT2), as in step 1 of reaction sequence 84.
4. [Glycine cleavage system H]-N6-octanoyl-L-lysine <=> Dihydrolipoylprotein. Reaction R12424 (LIAS), as in step 2 of reaction sequence 84.

Reaction sequence 107 (genes listed for only part of it):
1. Progesterone <=> 11-Deoxycorticosterone. Progesterone + [Reduced NADPH---hemoprotein reductase] + Oxygen <=> 11-Deoxycorticosterone + [Oxidized NADPH---hemoprotein reductase] + H2O (R02213, EC 1.14.14.16). Catalysed by steroid 21-monooxygenase: 118903580.
2. 11-Deoxycorticosterone <=> Corticosterone. 11-Deoxycorticosterone + 2 Reduced ferredoxin + Oxygen + 2 H+ <=> Corticosterone + 2 Oxidized ferredoxin + H2O (R03851, EC 1.14.15.4). Catalysed by steroid 11beta-monooxygenase: 118883237.
3. Corticosterone <=> 18-Hydroxycorticosterone. Reaction R03262. No gene is listed for this step.
4. 18-Hydroxycorticosterone <=> Aldosterone. Reaction R03263. No gene is listed for this step.

Reaction sequence 108 (genes listed for only part of it):
1. Phosphatidate <=> CDP-diacylglycerol. CTP + Phosphatidate <=> Diphosphate + CDP-diacylglycerol (R01799, EC 2.7.7.41). Catalysed by phosphatidate cytidylyltransferase: CDS2 (118880891), CDS1 (118896049).
2. CDP-diacylglycerol <=> Phosphatidylserine. Reaction R01800. No gene is listed for this step.
3. Phosphatidylserine <=> Phosphatidylethanolamine. Phosphatidylserine <=> Phosphatidylethanolamine + CO2 (R02055, EC 4.1.1.65). Catalysed by phosphatidylserine decarboxylase: PISD (118880252).

Further reactions:
Obtusifoliol <=> 4alpha-Methyl-5alpha-ergosta-8,14,24(28)-trien-3beta-ol. Obtusifoliol + 3 [Reduced NADPH---hemoprotein reductase] + 3 Oxygen <=> 4alpha-Methyl-5alpha-ergosta-8,14,24(28)-trien-3beta-ol + Formate + 3 [Oxidized NADPH---hemoprotein reductase] + 4 H2O (R05731, EC 1.14.14.154). Catalysed by sterol 14alpha-demethylase: 118901012.
4alpha-Methyl-5alpha-ergosta-8,14,24(28)-trien-3beta-ol <=> 4alpha-Methylfecosterol. 4alpha-Methyl-5alpha-ergosta-8,14,24(28)-trien-3beta-ol + NADPH + H+ <=> 4alpha-Methylfecosterol + NADP+ (R07483, EC 1.3.1.70). Catalysed by Delta14-sterol reductase: TM7SF2.
4alpha-Methylfecosterol <=> 24-Methylenelophenol (R07484, EC 5.3.3.5). Catalysed by cholestenol Delta-isomerase: EBP.
Delta7-Avenasterol <=> 5-Dehydroavenasterol. Delta7-Avenasterol + 2 Ferrocytochrome b5 + Oxygen + 2 H+ <=> 5-Dehydroavenasterol + 2 Ferricytochrome b5 + 2 H2O (R07486, EC 1.14.19.20). Catalysed by Delta7-sterol 5-desaturase: SC5D.
5-Dehydroavenasterol <=> Isofucosterol (R07487, EC 1.3.1.21). Catalysed by 7-dehydrocholesterol reductase: DHCR7.
Isofucosterol <=> beta-Sitosterol. Isofucosterol + NADPH + H+ <=> beta-Sitosterol + NADP+ (R07488, EC 1.3.1.-). Catalysed by Delta24-sterol reductase: DHCR24.
Episterol <=> 5-Dehydroepisterol. Episterol + 2 Ferrocytochrome b5 + Oxygen + 2 H+ <=> 5-Dehydroepisterol + 2 Ferricytochrome b5 + 2 H2O (R07491, EC 1.14.19.20). Catalysed by Delta7-sterol 5-desaturase: SC5D.
5-Dehydroepisterol <=> 24-Methylenecholesterol (R07492, EC 1.3.1.21). Catalysed by 7-dehydrocholesterol reductase: DHCR7.
24-Methylenecholesterol <=> Campesterol. 24-Methylenecholesterol + NADPH + H+ <=> Campesterol + NADP+ (R07493, EC 1.3.1.-). Catalysed by Delta24-sterol reductase: DHCR24.
(3S)-Citramalyl-CoA <=> Acetyl-CoA + Pyruvate (R00237, EC 4.1.3.25). Catalysed by (S)-citramalyl-CoA lyase: CLYBL (118884430).
OPC8-CoA <=> trans-2-Enoyl-OPC8-CoA. OPC8-CoA + FAD <=> trans-2-Enoyl-OPC8-CoA + FADH2 (R07888, EC 1.3.3.6). Catalysed by acyl-CoA oxidase: ACOX1, ACOX3.
3-Oxo-OPC8-CoA <=> OPC6-CoA. OPC6-CoA + Acetyl-CoA <=> CoA + 3-Oxo-OPC8-CoA (R07891, EC 2.3.1.16). Catalysed by acetyl-CoA acyltransferase 1: ACAA1.
OPC6-CoA <=> trans-2-Enoyl-OPC6-CoA. OPC6-CoA + FAD <=> trans-2-Enoyl-OPC6-CoA + FADH2 (R07892, EC 1.3.3.6). Catalysed by acyl-CoA oxidase: ACOX1, ACOX3.
3-Oxo-OPC6-CoA <=> OPC4-CoA. OPC4-CoA + Acetyl-CoA <=> CoA + 3-Oxo-OPC6-CoA (R07895, EC 2.3.1.16). Catalysed by acetyl-CoA acyltransferase 1: ACAA1.
OPC4-CoA <=> trans-2-Enoyl-OPC4-CoA. OPC4-CoA + FAD <=> trans-2-Enoyl-OPC4-CoA + FADH2 (R07896, EC 1.3.3.6). Catalysed by acyl-CoA oxidase: ACOX1, ACOX3.
3-Oxo-OPC4-CoA <=> (+)-7-Isojasmonic acid CoA. (+)-7-Isojasmonic acid CoA + Acetyl-CoA <=> CoA + 3-Oxo-OPC4-CoA (R07899, EC 2.3.1.16). Catalysed by acetyl-CoA acyltransferase 1: ACAA1.
Pyruvate <=> Oxaloacetate. ATP + Pyruvate + HCO3- <=> ADP + Orthophosphate + Oxaloacetate (R00344, EC 6.4.1.1). Catalysed by pyruvate carboxylase: PC (118899322).
Citrate <=> Acetyl-CoA. ATP + Citrate + CoA <=> ADP + Orthophosphate + Acetyl-CoA + Oxaloacetate (R00352, EC 2.3.3.8). Catalysed by ATP citrate (pro-S)-lyase: ACLY (118886213).
(2S)-Ethylmalonyl-CoA <=> (2R)-Ethylmalonyl-CoA (R09979, EC 5.1.99.1). Catalysed by methylmalonyl-CoA/ethylmalonyl-CoA epimerase: MCEE.
2-Oxoglutarate <=> L-Glutamate. L-Glutamate + NADP+ + H2O <=> 2-Oxoglutarate + Ammonia + NADPH + H+ (R00248, EC 1.4.1.3). Catalysed by glutamate dehydrogenase (NAD(P)+): GLUD1 (118882864), 118890989, 118899019.
D-Erythrose 4-phosphate + Glycerone phosphate <=> Sedoheptulose 1,7-bisphosphate. Sedoheptulose 1,7-bisphosphate <=> Glycerone phosphate + D-Erythrose 4-phosphate (R01829, EC 4.1.2.13). Catalysed by fructose-bisphosphate aldolase, class I: ALDOA, ALDOC, ALDOB.
3-Methyl-2-oxobutanoic acid <=> L-Valine. L-Valine + 2-Oxoglutarate <=> 3-Methyl-2-oxobutanoic acid + L-Glutamate (R01214, EC 2.6.1.42). Catalysed by branched-chain amino acid aminotransferase: BCAT2, BCAT1.
(S)-3-Methyl-2-oxopentanoic acid <=> L-Isoleucine. L-Isoleucine + 2-Oxoglutarate <=> (S)-3-Methyl-2-oxopentanoic acid + L-Glutamate (R02199, EC 2.6.1.42). Catalysed by branched-chain amino acid aminotransferase: BCAT2, BCAT1.
D-Glycerate <=> 2-Phospho-D-glycerate. D-Glycerate + ATP <=> 2-Phospho-D-glycerate + ADP (R08572, EC 2.7.1.165). Catalysed by glycerate 2-kinase: GLYCTK (118904149).
L-Glutamate <=> L-Glutamyl-tRNA(Glu). tRNA(Glu) + L-Glutamate + ATP <=> L-Glutamyl-tRNA(Glu) + Diphosphate + AMP (R05578, EC 6.1.1.17). Catalysed by glutamyl-tRNA synthetase: EARS2 (118881484), 118888126; bifunctional glutamyl/prolyl-tRNA synthetase: EPRS1 (118889560).
Malonyl-[acp] methyl ester <=> 3-Ketoglutaryl-[acp] methyl ester. Malonyl-[acp] methyl ester + Malonyl-[acyl-carrier protein] <=> 3-Ketoglutaryl-[acp] methyl ester + CO2 + Acyl-carrier protein (R10115, EC 2.3.1.179). Catalysed by 3-oxoacyl-[acyl-carrier-protein] synthase II: OXSM.
Glutaryl-[acp] methyl ester <=> 3-Ketopimeloyl-[acp] methyl ester. Glutaryl-[acp] methyl ester + Malonyl-[acyl-carrier protein] <=> 3-Ketopimeloyl-[acp] methyl ester + CO2 + Acyl-carrier protein (R10119, EC 2.3.1.179). Catalysed by 3-oxoacyl-[acyl-carrier-protein] synthase II: OXSM.
Uridine <=> alpha-D-Ribose 1-phosphate. Uridine + Orthophosphate <=> Uracil + alpha-D-Ribose 1-phosphate (R01876, EC 2.4.2.3). Catalysed by uridine phosphorylase: UPP2 (118897839), UPP1 (118900871).
Riboflavin <=> FMN. ATP + Riboflavin <=> ADP + FMN (R00549, EC 2.7.1.26). Catalysed by riboflavin kinase: 118890827, RFK (118897358), 118903589.
FMN <=> FAD. ATP + FMN <=> Diphosphate + FAD (R00161, EC 2.7.7.2). Catalysed by FAD synthetase: FLAD1 (118883717).
5-Methoxy-2-methyl-3-(all-trans-polyprenyl)benzene-1,4-diol <=> 3-Demethylubiquinol. 5-Methoxy-2-methyl-3-(all-trans-polyprenyl)benzene-1,4-diol + Reduced acceptor + Oxygen <=> 3-Demethylubiquinol + Acceptor + H2O (R12067, EC 1.14.99.60). Catalysed by 3-demethoxyubiquinol 3-hydroxylase: COQ7.
L-Cystathionine <=> L-Homocysteine. L-Cystathionine + H2O <=> L-Homocysteine + Ammonia + Pyruvate (R01286, EC 4.4.1.13). Catalysed by kynurenine---oxoglutarate transaminase / cysteine-S-conjugate beta-lyase / glutamine---phenylpyruvate transaminase: KYAT3 (118882579), KYAT1 (118896630).
L-Homocysteine <=> L-Methionine. 5-Methyltetrahydrofolate + L-Homocysteine <=> Tetrahydrofolate + L-Methionine (R00946, EC 2.1.1.13). Catalysed by 5-methyltetrahydrofolate--homocysteine methyltransferase: MTR (118882486).
Cob(II)yrinate a,c diamide <=> Adenosyl cobyrinate a,c diamide. 2 ATP + 2 Cob(II)yrinate a,c diamide + [Reduced NADPH---hemoprotein reductase] <=> 2 Triphosphate + 2 Adenosyl cobyrinate a,c diamide + [Oxidized NADPH---hemoprotein reductase] (R12184, EC 2.5.1.17). Catalysed by cob(I)alamin adenosyltransferase: MMAB (118879814).
5-Carboxy-2-pentenoyl-CoA <=> (3S)-3-Hydroxyadipyl-CoA. 5-Carboxy-2-pentenoyl-CoA + H2O <=> (3S)-3-Hydroxyadipyl-CoA (R06942, EC 4.2.1.17). Catalysed by enoyl-CoA hydratase: ECHS1; enoyl-CoA hydratase / 3-hydroxyacyl-CoA dehydrogenase / 3,2-trans-enoyl-CoA isomerase: EHHADH; enoyl-CoA hydratase / long-chain 3-hydroxyacyl-CoA dehydrogenase: HADHA.
(3S)-3-Hydroxyadipyl-CoA <=> 3-Oxoadipyl-CoA. (3S)-3-Hydroxyadipyl-CoA + NAD+ <=> 3-Oxoadipyl-CoA + NADH + H+ (R06941, EC 1.1.1.35). Catalysed by 3-hydroxyacyl-CoA dehydrogenase: HADH; enoyl-CoA hydratase / 3-hydroxyacyl-CoA dehydrogenase / 3,2-trans-enoyl-CoA isomerase: EHHADH.
D-Fructose 6-phosphate <=> D-Mannose 6-phosphate. D-Mannose 6-phosphate <=> D-Fructose 6-phosphate (R00772, EC 5.3.1.8). Catalysed by mannose-6-phosphate isomerase: MPI (118890604).
L-Galactose <=> L-Galactono-1,4-lactone. L-Galactose + NAD+ <=> L-Galactono-1,4-lactone + NADH + H+ (R07675, EC 1.1.1.122). Catalysed by D-threo-aldose 1-dehydrogenase: HSD17B14 (118885907).
Oxaloacetate <=> L-Aspartate. L-Aspartate + 2-Oxoglutarate <=> Oxaloacetate + L-Glutamate (R00355, EC 2.6.1.1). Catalysed by aspartate aminotransferase, cytoplasmic: GOT1, GOT1L1; aspartate aminotransferase, mitochondrial: GOT2.
Pyruvate <=> L-Alanine. L-Alanine + 2-Oxoglutarate <=> Pyruvate + L-Glutamate (R00258, EC 2.6.1.2). Catalysed by alanine transaminase: GPT (118883572), GPT2 (118884923).
L-Glutamate <=> N-Acetyl-L-glutamate. Acetyl-CoA + L-Glutamate <=> CoA + N-Acetyl-L-glutamate (R00259, EC 2.3.1.1). Catalysed by N-acetylglutamate synthase: NAGS (118887205).
7,8-Dihydroneopterin 3'-triphosphate <=> 6-Carboxy-5,6,7,8-tetrahydropterin. 7,8-Dihydroneopterin 3'-triphosphate + H2O <=> 6-Carboxy-5,6,7,8-tetrahydropterin + Acetaldehyde + Triphosphate (R09959, EC 4.1.2.50). Catalysed by 6-pyruvoyltetrahydropterin/6-carboxytetrahydropterin synthase: PTS.
Acetate <=> Acetyl-CoA. ATP + Acetate + CoA <=> AMP + Diphosphate + Acetyl-CoA (R00235, EC 6.2.1.1). Catalysed by acetyl-CoA synthetase: ACSS2 (118881045), ACSS1 (118881083).
2-Oxo-3-hydroxy-4-phosphobutanoate <=> O-Phospho-4-hydroxy-L-threonine. O-Phospho-4-hydroxy-L-threonine + 2-Oxoglutarate <=> 2-Oxo-3-hydroxy-4-phosphobutanoate + L-Glutamate (R05085, EC 2.6.1.52). Catalysed by phosphoserine aminotransferase: 118896742.
Pyridoxine phosphate <=> Pyridoxal phosphate. Pyridoxine phosphate + Oxygen <=> Hydrogen peroxide + Pyridoxal phosphate (R00278, EC 1.4.3.5). Catalysed by pyridoxamine 5'-phosphate oxidase: PNPO (118887260).
Thiamin monophosphate <=> Thiamine. Thiamin monophosphate + H2O <=> Thiamine + Orthophosphate (R02135, EC 3.1.3.1, 3.1.3.2). Catalysed by alkaline phosphatase: ALPL, ALPI; low molecular weight phosphotyrosine protein phosphatase: 118893303, 118903367, 118905515, ACP1 (118906106).
Thiamine <=> Thiamin diphosphate. ATP + Thiamine <=> AMP + Thiamin diphosphate (R00619, EC 2.7.6.2). Catalysed by thiamine pyrophosphokinase: TPK1 (118901264).
L-Tryptophan <=> Tryptamine. L-Tryptophan <=> Tryptamine + CO2 (R00685, EC 4.1.1.105, 4.1.1.28). Catalysed by aromatic-L-amino-acid/L-tryptophan decarboxylase: DDC.
2-trans,6-trans-Farnesal <=> Farnesoic acid. 2-trans,6-trans-Farnesal + NAD+ + H2O <=> Farnesoic acid + NADH + H+ (R08146, EC 1.2.1.3). Catalysed by aldehyde dehydrogenase (NAD+): ALDH2, ALDH3A2, ALDH1B1.
L-Threonine <=> 2-Oxobutanoate. L-Threonine <=> 2-Oxobutanoate + Ammonia (R00996, EC 4.3.1.19). Catalysed by L-serine/L-threonine ammonia-lyase: SDSL (118880237), SDS (118906913).
L-Cystathionine <=> L-Cysteine. L-Cystathionine + H2O <=> L-Cysteine + Ammonia + 2-Oxobutanoate (R01001, EC 4.4.1.1). Catalysed by cystathionine gamma-lyase: CTH (118900928).
L-Tyrosine <=> Tyramine. L-Tyrosine <=> Tyramine + CO2 (R00736, EC 4.1.1.28). Catalysed by aromatic-L-amino-acid/L-tryptophan decarboxylase: DDC.
Ammonia <=> L-Glutamine. ATP + L-Glutamate + Ammonia <=> ADP + Orthophosphate + L-Glutamine (R00253, EC 6.3.1.2). Catalysed by glutamine synthetase: GLUL (118896548), 118900178.
(2R)-3-Sulfolactate <=> 3-Sulfopyruvate. (2R)-3-Sulfolactate + NAD+ <=> 3-Sulfopyruvate + NADH + H+ (R07136, EC 1.1.1.37). Catalysed by malate dehydrogenase: MDH1; malate dehydrogenase: MDH2.
N-Acetylornithine <=> L-Ornithine. N-Acetylornithine + H2O <=> Acetate + L-Ornithine (R00669, EC 3.5.1.14). Catalysed by aminoacylase: 118903160.
L-Aspartate <=> beta-Alanine. L-Aspartate <=> beta-Alanine + CO2 (R00489, EC 4.1.1.11, 4.1.1.15). Catalysed by glutamate decarboxylase: GAD2, GAD1, 118906742; sulfinoalanine decarboxylase / aspartate 1-decarboxylase: CSAD (118901530), GADL1 (118904536).
Acetoacetate <=> (R)-3-Hydroxybutanoate. (R)-3-Hydroxybutanoate + NAD+ <=> Acetoacetate + NADH + H+ (R01361, EC 1.1.1.30). Catalysed by 3-hydroxybutyrate dehydrogenase: BDH1 (118894001).
Sarcosine <=> Glycine. Sarcosine + H2O + Oxygen <=> Glycine + Formaldehyde + Hydrogen peroxide (R00610, EC 1.5.3.1). Catalysed by sarcosine oxidase / L-pipecolate oxidase: PIPOX (118887340).
L-Serine <=> Pyruvate. L-Serine <=> Pyruvate + Ammonia (R00220, EC 4.3.1.17, 4.3.1.19). Catalysed by L-serine/L-threonine ammonia-lyase: SDSL, SDS.
Spermine <=> 3-Aminopropanal. Spermine + Oxygen + H2O <=> Spermidine + 3-Aminopropanal + Hydrogen peroxide (R09076, EC 1.5.3.16). Catalysed by spermine oxidase: SMOX (118881920).
3-Aminopropanal <=> beta-Alanine. 3-Aminopropanal + NAD+ + H2O <=> beta-Alanine + NADH + H+ (R00904, EC 1.2.1.3, 1.2.1.5). Catalysed by aldehyde dehydrogenase (NAD+): ALDH2, ALDH3A2, ALDH1B1; aldehyde dehydrogenase (NAD(P)+): ALDH3A1 (118886778), 118899619, ALDH3B1 (118900264); aldehyde dehydrogenase family 9 member A1: ALDH9A1; aldehyde dehydrogenase family 7 member A1: 118892669, ALDH7A1.
Caffeine <=> 1,7-Dimethylxanthine. Caffeine + NADPH + Oxygen + H+ <=> 1,7-Dimethylxanthine + NADP+ + Formaldehyde + H2O (R07939, EC 1.14.14.1). Catalysed by cytochrome P450 family 1 subfamily A2: 118891291.
dTDP-glucose <=> dTDP-4-oxo-6-deoxy-D-glucose. dTDP-glucose <=> dTDP-4-oxo-6-deoxy-D-glucose + H2O (R06513, EC 4.2.1.46). Catalysed by dTDP-glucose 4,6-dehydratase: TGDS (118884334).
N-Acetyl-alpha-D-galactosamine 1-phosphate <=> UDP-N-acetyl-D-galactosamine. UTP + N-Acetyl-alpha-D-galactosamine 1-phosphate <=> Diphosphate + UDP-N-acetyl-D-galactosamine (R10183, EC 2.7.7.83). Catalysed by UDP-N-acetylglucosamine/UDP-N-acetylgalactosamine diphosphorylase: UAP1L1, UAP1.
Glycerone <=> Glycerone phosphate. ATP + Glycerone <=> ADP + Glycerone phosphate (R01011, EC 2.7.1.29). Catalysed by triose/dihydroxyacetone kinase / FAD-AMP lyase (cyclizing): TKFC (118900061).
L-Arginine <=> Agmatine. L-Arginine <=> Agmatine + CO2 (R00566, EC 4.1.1.19). Catalysed by arginine decarboxylase: AZIN2 (118880680).
(S)-Malate <=> Pyruvate + CO2. (S)-Malate + NADP+ <=> Pyruvate + CO2 + NADPH + H+ (R00216, EC 1.1.1.40). Catalysed by malate dehydrogenase (oxaloacetate-decarboxylating)(NADP+): ME3 (118900142), ME1 (118905083).
Sulfate <=> Adenylyl sulfate. ATP + Sulfate <=> Diphosphate + Adenylyl sulfate (R00529, EC 2.7.7.4). Catalysed by 3'-phosphoadenosine 5'-phosphosulfate synthase: PAPSS2 (118882568), PAPSS1 (118895875).
Adenylyl sulfate <=> 3'-Phosphoadenylyl sulfate. ATP + Adenylyl sulfate <=> ADP + 3'-Phosphoadenylyl sulfate (R00509, EC 2.7.1.25). Catalysed by 3'-phosphoadenosine 5'-phosphosulfate synthase: PAPSS2, PAPSS1.
2,5-Dioxopentanoate <=> 2-Oxoglutarate. 2,5-Dioxopentanoate + NADP+ + H2O <=> 2-Oxoglutarate + NADPH + H+ (R00264, EC 1.2.1.3). Catalysed by aldehyde dehydrogenase (NAD+): ALDH2, ALDH3A2, ALDH1B1.
Phenylpyruvate <=> L-Phenylalanine. L-Phenylalanine + 2-Oxoglutarate <=> Phenylpyruvate + L-Glutamate (R00694, EC 2.6.1.1, 2.6.1.5). Catalysed by tyrosine aminotransferase: TAT; aspartate aminotransferase, cytoplasmic: GOT1, GOT1L1; aspartate aminotransferase, mitochondrial: GOT2.
alpha-D-Glucose 6-phosphate <=> D-Glucose 1-phosphate. D-Glucose 1-phosphate <=> alpha-D-Glucose 6-phosphate (R00959, EC 5.4.2.2). Catalysed by phosphoglucomutase: PGM1; phosphoglucomutase / phosphopentomutase: PGM2 (118895727).
L-Glutamate 5-semialdehyde <=> L-Glutamate. L-Glutamate 5-semialdehyde + NADP+ + H2O <=> L-Glutamate + NADPH + H+ (R13148, EC 1.2.1.88). Catalysed by 1-pyrroline-5-carboxylate dehydrogenase: ALDH4A1 (118903614).
D-Mannose 6-phosphate <=> 3-Deoxy-D-glycero-D-galacto-non-2-ulopyranosonate 9-phosphate. Phosphoenolpyruvate + D-Mannose 6-phosphate + H2O <=> 3-Deoxy-D-glycero-D-galacto-non-2-ulopyranosonate 9-phosphate + Orthophosphate (R11439, EC 2.5.1.132). Catalysed by sialic acid synthase: NANS.
3-Deoxy-D-glycero-D-galacto-non-2-ulopyranosonate <=> CMP-3-deoxy-D-glycero-D-galacto-non-2-ulopyranosonate. CTP + 3-Deoxy-D-glycero-D-galacto-non-2-ulopyranosonate <=> Diphosphate + CMP-3-deoxy-D-glycero-D-galacto-non-2-ulopyranosonate (R11441, EC 2.7.7.92). Catalysed by N-acylneuraminate/3-deoxy-D-glycero-D-galacto-nononate cytidylyltransferase: CMAS.
UDP-glucuronate <=> UDP-D-xylose. UDP-glucuronate <=> UDP-D-xylose + CO2 (R01384, EC 4.1.1.35). Catalysed by UDP-glucuronate decarboxylase: UXS1 (118906047).
myo-Inositol <=> D-Glucuronate. myo-Inositol + Oxygen <=> D-Glucuronate + H2O (R01184, EC 1.13.99.1). Catalysed by inositol oxygenase: MIOX (118902217).
N-Acetyl-D-glucosamine <=> N-Acetyl-D-glucosamine 6-phosphate. ATP + N-Acetyl-D-glucosamine <=> ADP + N-Acetyl-D-glucosamine 6-phosphate (R01201, EC 2.7.1.59). Catalysed by N-acetylglucosamine kinase: 118901958, NAGK (118906245).
L-Ornithine <=> Putrescine. L-Ornithine <=> Putrescine + CO2 (R00670, EC 4.1.1.17). Catalysed by ornithine decarboxylase: 118895617, ODC1 (118906308).
Lc3Cer <=> Paragloboside. UDP-D-galactose + Lc3Cer <=> UDP + Paragloboside (R05977, EC 2.4.1.275, 2.4.1.-). Catalysed by beta-1,4-galactosyltransferase 1: B4GALT1; beta-1,4-galactosyltransferase 2: B4GALT2; beta-1,4-galactosyltransferase 3: B4GALT3, 118885136; beta-1,4-galactosyltransferase 4: 118885912, B4GALT4 (118894289).
Hexadecanoic acid <=> Palmitoyl-CoA. ATP + Hexadecanoic acid + CoA <=> AMP + Palmitoyl-CoA + Diphosphate (R01280, EC 6.2.1.3). Catalysed by long-chain-fatty-acid---CoA ligase: ACSL5 (118883096), ACSL1 (118888026), ACSL4 (118888439), ACSL6 (118892300), ACSL3 (118897803); long-chain-fatty-acid---CoA ligase: ACSBG1 (118890089), ACSBG2 (118892952).

This pathway is Metabolic pathways - Balaenoptera musculus (blue whale).
KEGG pathway bmus01100
